Organism: Caenorhabditis elegans
Category: Metabolic

Description
A triglyceride (TG, triacylglycerol, TAG, or triacylglyceride) is an ester derived from glycerol and three fatty acids. Triglycerides are the main constituents of body fat in humans and other animals, as well as vegetable fat (Wikipedia). De novo biosynthesis of triglycerides is also known as the phosphatidic acid pathway. All membrane-localized enzymes are coloured dark green in the image. First, dihydroxyacetone phosphate (or glycerone phosphate) from glycolysis is used by the cytoplasmic enzyme glycerol-3-phosphate dehydrogenase [NAD(+)] to synthesize sn-glycerol 3-phosphate. Second, the mitochondrial outer membrane enzyme glycerol-3-phosphate acyltransferase esterifies an acyl-group to the sn-1 position of sn-glycerol 3-phosphate to form 1-acyl-sn-glycerol 3-phosphate (lysophosphatidic acid or LPA). The next three steps are localized to the endoplasmic reticulum membrane. The enzyme 1-acyl-sn-glycerol-3-phosphate acyltransferase converts LPA into phosphatidic acid (1,2-diacyl-sn-glycerol 3-phosphate) by esterifying an acyl-group to the sn-2 position of the glycerol backbone. Next, phosphatidate phosphatase catalyzes the conversion of phosphatidic acid into diacylglycerol. Last, the enzyme diacylglycerol O-acyltransferase synthesizes triacylglycerol from diacylglycerol and a fatty acyl-CoA.

Proteins
Probable glycerol-3-phosphate dehydrogenase 2 (gpdh-2, P34517); O-acyltransferase (mboa-2, Q9NCE1); LiPIN (Mammalian lipodystrophy associated) homolog (lpin-1, Q9XXT5); Putative 1-acyl-sn-glycerol-3-phosphate acyltransferase acl-1 (acl-1, Q93841); Probable glycerol-3-phosphate acyltransferase, mitochondrial (acl-6, Q22949)

Metabolites
Coenzyme A; DG(16:0/18:3(6Z,9Z,12Z)/0:0); Dihydroxyacetone phosphate; Eicosatetraenoyl-CoA; Glycerol 3-phosphate; Hydrogen Ion; LPA(16:0/0:0); NAD; NADH; PA(16:0/18:3(6Z,9Z,12Z)); Palmityl-CoA; Phosphate; TG(16:0/18:3(6Z,9Z,12Z)/20:4(8Z,11Z,14Z,17Z)); Water; gamma-Linolenoyl-CoA

Reactions
1. NADH + Dihydroxyacetone phosphate + Hydrogen Ion => NAD + Glycerol 3-phosphate; enzyme: Glycerol-3-phosphate dehydrogenase [NAD(+)], cytoplasmic (gpdh-2)
2. Palmityl-CoA + Glycerol 3-phosphate => Coenzyme A + LPA(16:0/0:0); enzyme: Probable glycerol-3-phosphate acyltransferase, mitochondrial (acl-6)
3. Transport: LPA(16:0/0:0) [Mitochondrial Outer Membrane] => LPA(16:0/0:0) [Endoplasmic Reticulum Membrane]
4. LPA(16:0/0:0) + gamma-Linolenoyl-CoA => Coenzyme A + PA(16:0/18:3(6Z,9Z,12Z)); enzyme: Putative 1-acyl-sn-glycerol-3-phosphate acyltransferase acl-1 (acl-1)
5. PA(16:0/18:3(6Z,9Z,12Z)) + Water => DG(16:0/18:3(6Z,9Z,12Z)/0:0) + Phosphate; enzyme: LiPIN (Mammalian lipodystrophy associated) homolog (lpin-1)
6. DG(16:0/18:3(6Z,9Z,12Z)/0:0) + Eicosatetraenoyl-CoA => Coenzyme A + TG(16:0/18:3(6Z,9Z,12Z)/20:4(8Z,11Z,14Z,17Z)); enzyme: O-acyltransferase (mboa-2)

Linked pathways
Glycolysis via Dihydroxyacetone phosphate

Pathway: De Novo Triacylglycerol Biosynthesis TG(16:0/18:3(6Z,9Z,12Z)/20:4(8Z,11Z,14Z,17Z)) (SMP0085814, PW086833)